Inositol phosphate metabolism in Bacillus atrophaeus Detrick 2
Subsystem of AGORA2 Bacillus atrophaeus Detrick 2, a genome-scale metabolic model of Bacillus atrophaeus Detrick 2, version 2.01. It holds 11 reactions and 12 genes.

reaction | equation | compartment | EC | gene rule | PMID
MI1PP: Myo-Inositol 1-Phosphatase | H2O + 1D-myo-inositol 1-phosphate(2-) => myo-inositol + phosphate | cytosol | 3.1.3.25 | BATRDET2_RS03330 or BATRDET2_RS17220 | -
INS2D: inositol 2 dehydrogenase | myo-inositol + NAD+ => 2-Inosose + H+ + NADH | cytosol | 1.1.1.18 | WP_003327655.1 or WP_003326212.1 | -
2INSD: 2-Inosose dehydratase | 2-Inosose => D-2,3-Diketo 4-deoxy-epi-inositol + H2O | cytosol | 4.2.1.44 | BATRDET2_RS19810 | -
DKDID: D-2,3-Diketo 4-deoxy-epi-inositol dehydratase | D-2,3-Diketo 4-deoxy-epi-inositol + H2O => 2-deoxy-5-keto-D-gluconic acid + H+ | cytosol | 3.7.1 | BATRDET2_RS19805 | -
5DGCLURI: 5-deoxy-glucuronate isomerase (EC 5.3.1.-) | 5-Deoxy glucuronic acid <=> 2-deoxy-5-keto-D-gluconic acid | cytosol | 5.3.1.30 | WP_003326207.1 or BATRDET2_RS19795 | -
D5KGK: 2-Deoxy-5-Keto-D-gluconate kinase | ATP + 2-deoxy-5-keto-D-gluconic acid => ADP + 6-phosphonato-5-dehydro-2-deoxy-D-gluconate(3-) + H+ | cytosol | 2.7.1.92 | BATRDET2_RS19800 and (WP_003326207.1 or BATRDET2_RS19795) | -
DKDID2: D-2,3-Dikety 4-deoxy-epi-inisitol dehydratase | D-2,3-Diketo 4-deoxy-epi-inositol + H2O => 5-Deoxy glucuronic acid + H+ | cytosol | 3.7.1.22 | BATRDET2_RS19805 | -
MI3PP: Myo-Inositol 3-Phosphatase | H2O + 1D-myo-inositol 3-phosphate(2-) => myo-inositol + phosphate | cytosol | 3.1.3.25 | BATRDET2_RS03330 or BATRDET2_RS17220 | -
MI4PP: Myo-Inositol 4-Phosphatase | H2O + 1D-myo-inositol 4-phosphate(2-) => myo-inositol + phosphate | cytosol | 3.1.3.25 | BATRDET2_RS03330 or BATRDET2_RS17220 | -
MINOHPPH: myo-Inositol-hexakisphosphate 6-phosphohydrolase | H2O + myo-inositol hexakisphosphate(12-) <=> myo-inositol 1,3,4,5,6-pentakisphosphate(10-) + phosphate | cytosol | - | rsbX or WP_003328145.1 | -
PMIPPT: ATP:1-phosphatidyl-1D-myo-inositol-4-phosphate 5-phosphotransferase | ATP + 1-phosphatidyl-1D-myo-inositol 4-phosphate(3-) <=> ADP + H+ + phosphatidylinositol 4,5-bisphosphate | cytosol | - | AAHT65_RS08695 | -